Exchange and demand reactions in Chloracidobacterium thermophilum B
Subsystem of KBase model GCF_000226295.1, a genome-scale metabolic model of Chloracidobacterium thermophilum B. It holds 68 reactions.

Boundary reactions, extracellular space, leaves the system: CO2; Gly-Gln; Vitamin B12r; Gly-Tyr; Gly-Phe; ala-L-asp-L; BET; Gly-Cys; Gly-Leu; ala-L-glu-L; Salicin; Sorbitol; Dulcose; L-Isoleucine; D-Mannose; gly-glu-L; D-Mannitol; Sucrose; met-L-ala-L; Maltose; 2-Oxoglutarate; HYXN; Ala-His; Ursin; Gly-Met; L-Leucine; Cys-Gly; Spermidine; ala-L-Thr-L; L-Malate; Ala-Gln; L-Valine; Cd2+; Cbl; L-alanylglycine; Ala-Leu; gly-pro-L; gly-asn-L; GLUM; PPi; Putrescine; N-Acetyl-D-glucosamine; gly-asp-L; TRHL; Vitamin B12; L-Proline; D-Fructose.
Boundary reactions, extracellular space, both ways: Fe2+; Co2+; Mg; Zn2+; Mn2+; Cl-; fe3; D-Glucose; NH3; Na+; Phosphate; Ca2+; K+; O2; H+; H2O; Sulfate; Cu2+.
Boundary reactions, cytosol, leaves the system: glycogen(n-1); S-Adenosyl-4-methylthio-2-oxobutanoate; Biomass.